M_mar (marichards/methanococcus): Nicotinate and nicotinamide metabolism
Organism: an organism or community that the file does not name
9 reactions and 6 genes.
The model file names no subsystems; reactions are grouped by the subsystem or pathway that their identifiers have in BiGG, VMH, KEGG or MetaCyc, so a group may be only a fragment of its pathway.

- NADP + L-Aspartate => 2 H + NADPH + Iminoaspartate in the cytosol. L-aspartate:NADP+ oxidoreductase (deaminating) (EC 1.4.1.21), encoded by fig|267377.1.peg.737.
- Iminoaspartate + Glycerone-phosphate => H + 2 H2O + Phosphate + Quinolinate in the cytosol. quinolinate synthase (EC 2.5.1.72), encoded by fig|267377.1.peg.1242.
- 2 H + Quinolinate + PRPP => CO2 + PPi + Nicotinate_ribonucleotide in the cytosol. Nicotinate-nucleotide:pyrophosphate phosphoribosyltransferase (EC 2.4.2.19), encoded by fig|267377.1.peg.877.
- ATP + Nicotinate_ribonucleotide => PPi + Deamido-NAD in the cytosol. ATP:nicotinamide-nucleotide adenylyltransferase (EC 2.7.7.1, 2.7.7.18), encoded by unknown gene.
- ATP + NH3 + Deamido-NAD => NAD + PPi + AMP in the cytosol. Deamino-NAD+:ammonia ligase (AMP-forming) (EC 6.3.1.5, 6.3.5.1), encoded by fig|267377.1.peg.1349.
- NAD + L-Aspartate => 2 H + NADH + Iminoaspartate in the cytosol. L-aspartate:NAD+ oxidoreductase (deaminating) (EC 1.4.1.21), encoded by fig|267377.1.peg.737.
- ATP + Nicotinamide_ribonucleotide <=> NAD + PPi in the cytosol. ATP:nicotinamide-nucleotide adenylyltransferase (EC 2.7.7.1, 2.7.7.18), encoded by fig|267377.1.peg.1578.
- NAD + ATP <=> NADP + ADP in the cytosol. ATP:NAD+ 2'-phosphotransferase (EC 2.7.1.23), encoded by fig|267377.1.peg.1489.
- H + Niacin + PRPP => PPi + Nicotinate_ribonucleotide in the cytosol. Nicotinate D-ribonucleotide:pyrophosphate phosphoribosyltransferase (EC 2.4.2.11), encoded by unknown gene.